A KEGG organism pathway
Organism: Salmonella enterica subsp. enterica serovar Typhimurium U288 (Prokaryotes > Bacteria > Enterobacteria > Salmonella)
Projected from a reference pathway through KEGG orthologs, so not all of it need apply to this organism.
Only part of this genome's gene assignments is listed here.

Reaction sequence 1:
1) Pyruvate => (S)-2-Acetolactate. (S)-2-Acetolactate + CO2 <=> 2 Pyruvate (R00226, EC 2.2.1.6). Catalysed by acetolactate synthase I/II/III large subunit: STU288_00580, STU288_19180, STU288_19695; acetolactate synthase I/III small subunit: ilvH (STU288_00585), STU288_19175; acetolactate synthase II small subunit: ilvM (STU288_19700).
2) (S)-2-Acetolactate <=> 3-Hydroxy-3-methyl-2-oxobutanoic acid (R05071, EC 1.1.1.86). Catalysed by ketol-acid reductoisomerase: STU288_19735.
3) 3-Hydroxy-3-methyl-2-oxobutanoic acid <=> (R)-2,3-Dihydroxy-3-methylbutanoate. (R)-2,3-Dihydroxy-3-methylbutanoate + NADP+ <=> 3-Hydroxy-3-methyl-2-oxobutanoic acid + NADPH + H+ (R04440, EC 1.1.1.86). Catalysed by ketol-acid reductoisomerase: STU288_19735.
Alternative to steps 2-3: (S)-2-Acetolactate => (R)-2,3-Dihydroxy-3-methylbutanoate. (R)-2,3-Dihydroxy-3-methylbutanoate + NADP+ <=> (S)-2-Acetolactate + NADPH + H+ (R04439, EC 1.1.1.86). Catalysed by ketol-acid reductoisomerase: STU288_19735.
4) (R)-2,3-Dihydroxy-3-methylbutanoate => 3-Methyl-2-oxobutanoic acid. (R)-2,3-Dihydroxy-3-methylbutanoate <=> 3-Methyl-2-oxobutanoic acid + H2O (R04441, EC 4.2.1.9). Catalysed by dihydroxy-acid dehydratase: STU288_17845, STU288_19710.
5) 3-Methyl-2-oxobutanoic acid => L-Valine. L-Valine + 2-Oxoglutarate <=> 3-Methyl-2-oxobutanoic acid + L-Glutamate (R01214, EC 2.6.1.42). Catalysed by branched-chain amino acid aminotransferase: STU288_19705.
6) New starting compound: 2-Oxobutanoate => (S)-2-Aceto-2-hydroxybutanoate. Pyruvate + 2-Oxobutanoate <=> (S)-2-Aceto-2-hydroxybutanoate + CO2 (R08648, EC 2.2.1.6). Catalysed by acetolactate synthase I/II/III large subunit: STU288_00580, STU288_19180, STU288_19695; acetolactate synthase I/III small subunit: ilvH, STU288_19175; acetolactate synthase II small subunit: ilvM.
7) (S)-2-Aceto-2-hydroxybutanoate <=> (R)-3-Hydroxy-3-methyl-2-oxopentanoate (R05069, EC 1.1.1.86). Catalysed by ketol-acid reductoisomerase: STU288_19735.
8) (R)-3-Hydroxy-3-methyl-2-oxopentanoate <=> (R)-2,3-Dihydroxy-3-methylpentanoate. (R)-2,3-Dihydroxy-3-methylpentanoate + NADP+ <=> (R)-3-Hydroxy-3-methyl-2-oxopentanoate + NADPH + H+ (R05068, EC 1.1.1.86). Catalysed by ketol-acid reductoisomerase: STU288_19735.
9) (R)-2,3-Dihydroxy-3-methylpentanoate => (S)-3-Methyl-2-oxopentanoic acid. (R)-2,3-Dihydroxy-3-methylpentanoate <=> (S)-3-Methyl-2-oxopentanoic acid + H2O (R05070, EC 4.2.1.9). Catalysed by dihydroxy-acid dehydratase: STU288_17845, STU288_19710.
10) (S)-3-Methyl-2-oxopentanoic acid => L-Isoleucine. L-Isoleucine + 2-Oxoglutarate <=> (S)-3-Methyl-2-oxopentanoic acid + L-Glutamate (R02199, EC 2.6.1.42). Catalysed by branched-chain amino acid aminotransferase: STU288_19705.

Reaction sequence 2:
1) 3-Methyl-2-oxobutanoic acid + Acetyl-CoA => alpha-Isopropylmalate. alpha-Isopropylmalate + CoA <=> Acetyl-CoA + 3-Methyl-2-oxobutanoic acid + H2O (R01213, EC 2.3.3.13). Catalysed by 2-isopropylmalate synthase: STU288_00565.
2) alpha-Isopropylmalate <=> (2R,3S)-3-Isopropylmalate. alpha-Isopropylmalate <=> 2-Isopropylmaleate + H2O (R03968, EC 4.2.1.33). Catalysed by 3-isopropylmalate/(R)-2-methylmalate dehydratase large subunit: STU288_00555, STU288_12750; 3-isopropylmalate/(R)-2-methylmalate dehydratase small subunit: leuD (STU288_00550), STU288_12745. Then: (2R,3S)-3-Isopropylmalate <=> 2-Isopropylmaleate + H2O (R04001, EC 4.2.1.33). Catalysed by 3-isopropylmalate/(R)-2-methylmalate dehydratase large subunit: STU288_00555, STU288_12750; 3-isopropylmalate/(R)-2-methylmalate dehydratase small subunit: leuD, STU288_12745.
3) (2R,3S)-3-Isopropylmalate => 4-Methyl-2-oxopentanoate. (2R,3S)-3-Isopropylmalate + NAD+ <=> (2S)-2-Isopropyl-3-oxosuccinate + NADH + H+ (R04426, EC 1.1.1.85). Catalysed by 3-isopropylmalate dehydrogenase: STU288_00560. Then: 4-Methyl-2-oxopentanoate + CO2 <=> (2S)-2-Isopropyl-3-oxosuccinate (R01652). Non-enzymatic.

Reaction sequence 3 (genes listed for only part of it):
1) Pyruvate => (R)-2-Methylmalate. Reaction R07399.
2) (R)-2-Methylmalate => 2-Methylmaleate. (R)-2-Methylmalate <=> 2-Methylmaleate + H2O (R03896, EC 4.2.1.35). Catalysed by 3-isopropylmalate/(R)-2-methylmalate dehydratase large subunit: STU288_00555, STU288_12750; 3-isopropylmalate/(R)-2-methylmalate dehydratase small subunit: leuD, STU288_12745.
3) 2-Methylmaleate => D-erythro-3-Methylmalate. 2-Methylmaleate + H2O <=> D-erythro-3-Methylmalate (R03898, EC 4.2.1.35). Catalysed by 3-isopropylmalate/(R)-2-methylmalate dehydratase large subunit: STU288_00555, STU288_12750; 3-isopropylmalate/(R)-2-methylmalate dehydratase small subunit: leuD, STU288_12745.
4) D-erythro-3-Methylmalate => 2-Oxobutanoate. 2-Oxobutanoate + CO2 + NADH + H+ <=> D-erythro-3-Methylmalate + NAD+ (R00994, EC 1.1.1.85). Catalysed by 3-isopropylmalate dehydrogenase: STU288_00560.

Further reactions:
L-Threonine => 2-Oxobutanoate. L-Threonine <=> 2-Oxobutanoate + Ammonia (R00996, EC 4.3.1.19). Catalysed by threonine dehydratase: STU288_16430, STU288_19715.
3-Methyl-2-oxobutanoic acid <=> L-Valine. L-Valine + Pyruvate <=> 3-Methyl-2-oxobutanoic acid + L-Alanine (R01215, EC 2.6.1.66). Catalysed by valine--pyruvate aminotransferase: avtA (STU288_18515); alanine-synthesizing transaminase: STU288_08035.
L-Leucine <=> 4-Methyl-2-oxopentanoate. L-Leucine + 2-Oxoglutarate <=> 4-Methyl-2-oxopentanoate + L-Glutamate (R01090, EC 2.6.1.42). Catalysed by branched-chain amino acid aminotransferase: STU288_19705.

The pathway described above: Valine, leucine and isoleucine biosynthesis - Salmonella enterica subsp. enterica serovar Typhimurium U288
KEGG pathway setu00290
Class: Metabolism > Amino acid metabolism

Modules complete in this genome:
Valine/isoleucine biosynthesis, pyruvate => valine / 2-oxobutanoate => isoleucine (M00019)
Isoleucine biosynthesis, threonine => 2-oxobutanoate => isoleucine (M00570)
Leucine biosynthesis, 2-oxoisovalerate => 2-oxoisocaproate (M00432)
